AGORA 1.03 Clostridium ramosum VPI 0427, DSM 1402: Arginine and proline metabolism
Organism: Clostridium ramosum VPI 0427, DSM 1402
14 reactions and 22 genes.

- N(2)-acetyl-L-ornithine + Carbamoyl phosphate → N-Acetyl-L-citrulline + phosphate in the cytosol. N-acetylornithine carbamoyltransferase, encoded by 445974.6.peg.924.
- N(2)-acetyl-L-ornithine + 2-Oxoglutarate ⇌ 2-acetamido-5-oxopentanoate + L-glutamate(1-) in the cytosol. acetylornithine transaminase (EC 2.6.1.11), encoded by 445974.6.peg.1097.
- ATP + L-glutamate(1-) → ADP + L-Glutamate 5-phosphate in the cytosol. glutamate 5-kinase (EC 2.7.2.11), encoded by 445974.6.peg.1866.
- L-Glutamate 5-phosphate + H+ + NADPH ⇌ L-Glutamate 5-semialdehyde + NADP+ + phosphate in the cytosol. Glutamate-5-semialdehyde dehydrogenase, reversible, encoded by 445974.6.peg.1867.
- N(2)-acetyl-L-ornithine + L-glutamate(1-) ⇌ N-acetyl-L-glutamate(2-) + Ornithine in the cytosol. ornithine transacetylase (EC 2.3.1.35), encoded by 445974.6.peg.706 or 445974.6.peg.942.
- N-acetyl-L-glutamate(2-) + ATP → N-acetyl-L-gamma-glutamyl phosphate(3-) + ADP in the cytosol. acetylglutamate kinase (EC 2.7.2.8), encoded by 445974.6.peg.943.
- S-Adenosyl-L-methionine + H+ ⇌ S-Adenosylmethioninamine + CO2 in the cytosol. Adenosylmethionine decarboxylase, encoded by 445974.6.peg.521.
- L-argininium(1+) + H+ → agmatinium(2+) + CO2 in the cytosol. arginine decarboxylase (EC 4.1.1.19), encoded by 445974.6.peg.520.
- agmatinium(2+) + H2O → Putrescine + Urea in the cytosol. agmatinase (EC 3.5.3.11), encoded by 445974.6.peg.518.
- 2-Oxoglutarate + erythro-4-hydroxy-L-glutamate(1-) → 4-hydroxy-2-oxoglutarate(2-) + L-glutamate(1-) in the cytosol. L-Erythro-4-Hydroxyglutamate:2-Oxoglutarate Aminotransferase (EC 2.6.1.23), encoded by 445974.6.peg.1548 or 445974.6.peg.1763 or 445974.6.peg.2284 or 445974.6.peg.2527 or 445974.6.peg.256 or 445974.6.peg.2690 or 445974.6.peg.289 or 445974.6.peg.50.
- 4-hydroxy-2-oxoglutarate(2-) ⇌ glyoxylate + pyruvate in the cytosol. 2-dehydro-3-deoxy-phosphogluconate aldolase (EC 4.1.3.16, 4.1.3.42), encoded by 445974.6.peg.2091 or 445974.6.peg.2620.
- 5-Methylthioadenosine + H2O → 5-Methylthio-D-ribose + Adenine in the cytosol. methylthioadenosine nucleosidase (EC 3.2.2.16, 3.2.2.9), encoded by 445974.6.peg.2418.
- NADP+ + L-proline ⇌ 1-Pyrroline-5-carboxylate + 2 H+ + NADPH in the cytosol. L-ProlineNADP+ 5-oxidoreductase, encoded by 445974.6.peg.1213.
- NAD+ + L-proline → 1-Pyrroline-5-carboxylate + 2 H+ + NADH in the cytosol. L-ProlineNAD+ 5-Oxidoreductase (EC 1.5.1.2, 1.5.99.8), encoded by 445974.6.peg.1213.

Genes: 445974.6.peg.943, 445974.6.peg.924, 445974.6.peg.1097, 445974.6.peg.521, 445974.6.peg.518, 445974.6.peg.520, 445974.6.peg.2091, 445974.6.peg.2620, 445974.6.peg.1548, 445974.6.peg.1763, 445974.6.peg.2284, 445974.6.peg.2527, 445974.6.peg.256, 445974.6.peg.2690, 445974.6.peg.289, 445974.6.peg.50, 445974.6.peg.1867, 445974.6.peg.1866, 445974.6.peg.2418, 445974.6.peg.706, 445974.6.peg.942, 445974.6.peg.1213